One subsystem of The Consensus Genome-Scale Metabolic Model of Yeast (hongzhonglu/digital_cell_course), a genome-scale metabolic model of Saccharomyces cerevisiae S288C: 34 reactions and 11 genes.

1. glycogen vacuolar 'transport' via autophagy
   glycogen [cytoplasm] => glycogen [vacuole]
   Evidence: PMID 11486014

2. L-arganine transport
   H+ [vacuole] + L-arginine [cytoplasm] => H+ [cytoplasm] + L-arginine [vacuole]
   Genes: YPQ1 [YOL092W] or VBA2 [YBR293W]
   Evidence: PMID 15572352

3. L-histidine transport, vacuolar
   H+ [vacuole] + L-histidine [cytoplasm] => H+ [cytoplasm] + L-histidine [vacuole]
   Genes: YPQ1 [YOL092W] or VBA2 [YBR293W] or VBA3 [YCL069W] or VBA1 [YMR088C]
   Evidence: PMID 15572352

4. L-lysine transport
   H+ [vacuole] + L-lysine [cytoplasm] => H+ [cytoplasm] + L-lysine [vacuole]
   Genes: YPQ1 [YOL092W] or VBA2 [YBR293W] or VBA3 [YCL069W] or VBA1 [YMR088C]
   Evidence: PMID 15572352

5. putrescine transport
   H+ [vacuole] + putrescine [cytoplasm] <=> H+ [cytoplasm] + putrescine [vacuole]
   Genes: TPO1 [YLL028W] or TPO4 [YOR273C]
   Evidence: PMID 11171066

6. spermidine transport
   H+ [vacuole] + spermidine [cytoplasm] <=> H+ [cytoplasm] + spermidine [vacuole]
   Genes: TPO1 [YLL028W] or TPO4 [YOR273C]
   Evidence: PMID 11171066

7. spermine transport
   H+ [vacuole] + spermine [cytoplasm] <=> H+ [cytoplasm] + spermine [vacuole]
   Genes: TPO2 [YGR138C] or TPO1 [YLL028W] or TPO4 [YOR273C] or TPO3 [YPR156C]
   Evidence: PMID 11171066

8. glucose transport, vacuolar
   D-glucose [cytoplasm] <=> D-glucose [vacuole]
   Genes: VVS1 [YBR241C]

9. H+ diffusion
   H+ [cytoplasm] <=> H+ [vacuole]

10. trehalose vacuolar transport
   trehalose [cytoplasm] <=> trehalose [vacuole]

11. water diffusion
   H2O [cytoplasm] <=> H2O [vacuole]

12. Vacuolar cation-chloride cotransporter 1 (Vacuolar homolog of CCC family protein 1), EC 3.6.3.7
   sodium [vacuole] + potassium [vacuole] + chloride [vacuole] <=> potassium [cytoplasm] + sodium [cytoplasm] + chloride [cytoplasm]
   Genes: VHC1 [YBR235W]
   Note: added after new annotation (PR #142)

13. Probable metabolite transport protein YBR241C
   D-fructose [cytoplasm] <=> D-fructose [vacuole]
   Genes: VVS1 [YBR241C]
   Note: added after new annotation (PR #142)

14. Probable metabolite transport protein YBR241C
   D-galactose [cytoplasm] <=> D-galactose [vacuole]
   Genes: VVS1 [YBR241C]
   Note: added after new annotation (PR #142)

15. Calcium-transporting ATPase 2 (EC 3.6.3.8) (Vacuolar Ca(2+)-ATPase)
   H2O [vacuole] + Ca(2+) [cytoplasm] + ATP [vacuole] => H+ [vacuole] + phosphate [vacuole] + Ca(2+) [vacuole] + ADP [vacuole]
   Genes: PMC1 [YGL006W]
   Note: added after new annotation (PR #142)

16. L-alanyl-L-glutamate transport in via proton symport
   H+ [cytoplasm] + Ala-Glu [cytoplasm] <=> H+ [vacuole] + Ala-Glu [vacuole]
   Note: added after the Biolog update (PR #149); rhea:35131;Ala-Glu_N Source

17. Ala-Thr transport via proton symport
   H+ [cytoplasm] + Ala-Thr [cytoplasm] <=> H+ [vacuole] + Ala-Thr [vacuole]
   Note: added after the Biolog update (PR #149); Ala-Thr_N Source

18. Gly-Met transport via proton symport
   H+ [cytoplasm] + Gly-Met [cytoplasm] <=> H+ [vacuole] + Gly-Met [vacuole]
   Note: added after the Biolog update (PR #149); seed:rxn12552;Gly-Met_N Source

19. Gly-Gln transport via proton symport
   H+ [cytoplasm] + Gly-Gln [cytoplasm] <=> H+ [vacuole] + Gly-Gln [vacuole]
   Note: added after the Biolog update (PR #149); seed:rxn12555;Gly-Gln_N Source

20. Ala-Gln transport via proton symport
   H+ [cytoplasm] + Ala-Gln [cytoplasm] <=> H+ [vacuole] + Ala-Gln [vacuole]
   Note: added after the Biolog update (PR #149); seed:rxn12568;Ala-Gln_N Source

21. Ala-His transport via proton symport
   H+ [cytoplasm] + Ala-His [cytoplasm] <=> H+ [vacuole] + Ala-His [vacuole]
   Note: added after the Biolog update (PR #149); seed:rxn12594;Ala-His_N Source

22. ala-L-asp-L transport via proton symport
   H+ [cytoplasm] + Ala-Asp [cytoplasm] <=> H+ [vacuole] + Ala-Asp [vacuole]
   Note: added after the Biolog update (PR #149); seed:rxn12628;Ala-Asp_N Source

23. Gly-Glu transport via proton symport (cytosol to vacuole)
   H+ [cytoplasm] + Gly-Glu [cytoplasm] <=> H+ [vacuole] + Gly-Glu [vacuole]
   Note: added after the Biolog update (PR #149); Gly-Glu_N Source

24. L-methionine transport, vacuoluar
   L-methionine [cytoplasm] <=> L-methionine [vacuole]
   Note: added after the Biolog update (PR #149); L-methionine_N Source

25. L-threonine transport, vacuoluar
   L-threonine [cytoplasm] <=> L-threonine [vacuole]
   Note: added after the Biolog update (PR #149); L-threonine_N Source

26. Met-Ala transport via proton symport (cytosol to vacuole)
   H+ [cytoplasm] + Met-Ala [cytoplasm] <=> H+ [vacuole] + Met-Ala [vacuole]
   Note: added after the Biolog update (PR #149); Met-Ala_N Source

27. Ala-Leu transport via proton symport (cytosol to vacuole)
   H+ [cytoplasm] + Ala-Leu [cytoplasm] <=> H+ [vacuole] + Ala-Leu [vacuole]
   Note: added after the Biolog update (PR #149); Ala-Leu_N Source

28. L-alanylglycine transport via proton antiport
   H+ [cytoplasm] + Ala-Gly [cytoplasm] <=> H+ [vacuole] + Ala-Gly [vacuole]
   Note: added after the Biolog update (PR #149); seed:rxn12625;Ala-Gly_N Source

29. Gly-Asn transport via proton symport
   H+ [cytoplasm] + Gly-Asn [cytoplasm] <=> H+ [vacuole] + Gly-Asn [vacuole]
   Note: added after the Biolog update (PR #149); Gly-Asn_N Source

30. L-alanine transport in via proton symport
   H+ [cytoplasm] + L-alanine [cytoplasm] <=> H+ [vacuole] + L-alanine [vacuole]
   Note: added after the Biolog update (PR #149); rhea:29443;L-alanine_N Source

31. Glycine transport (vacuole)
   H+ [cytoplasm] + L-glycine [cytoplasm] <=> H+ [vacuole] + L-glycine [vacuole]
   Note: added after the Biolog update (PR #149); rhea:28899;L-glycine_N Source

32. ATP transport, EC 2.7.4.6
   ATP [cytoplasm] + ADP [vacuole] <=> ADP [cytoplasm] + ATP [vacuole]
   Note: added after Gapfilling (PR #185); rhea:34999; unknown transporter

33. D-mannose 6-phosphate transport
   D-mannose 6-phosphate [cytoplasm] <=> D-mannose 6-phosphate [vacuole]
   Note: added after Gapfilling (PR #185); seed:rxn08880; unknown transporter

34. polyphosphate transport, v-c
   H+ [vacuole] + polyphosphate [vacuole] <=> H+ [cytoplasm] + polyphosphate [cytoplasm]
   Note: Volatile esters and polyphosphate curation (PR #337)

Subsystem: Transport [c, v]